AGORA2 Acinetobacter baumannii Ab11111: Sulfur metabolism
Organism: Acinetobacter baumannii Ab11111
8 reactions and 12 genes.

- Menaquinol 8 + Phosphoadenosine phosphosulfate -> 2 proton + Menaquinone 8 + adenosine 3,5-bismonophosphate(4-) + Sulfite in the cytosol. Adenosine phosphosulfate reductase (Menaquinol) (EC 1.8.4.8), encoded by 1168588.3.3172_12.peg or 1168588.3.720_12.peg.
- AMP + Flavin adenine dinucleotide oxidized + 2 proton + Sulfite <-> 5-adenylyl sulfate(2-) + Flavin adenine dinucleotide reduced in the cytosol. AMP,sulfite:(FAD) oxidoreductase (EC 1.8.99.2), encoded by W9G_RS14380 and W9G_RS14385.
- 5 proton + 3 Nicotinamide adenine dinucleotide phosphate - reduced + Sulfite -> 3 Water + Hydrogen sulfide + 3 Nicotinamide adenine dinucleotide phosphate in the cytosol. sulfite reductase (NADPH2) (EC 1.8.1.2), encoded by 1168588.3.647_14.peg.
- ATP + GTP + Water + sulfate -> 5-adenylyl sulfate(2-) + GDP + hydrogenphosphate + Diphosphate in the cytosol. Sulfate adenyltransferase (EC 2.7.7.4), encoded by W9G_RS18670 and W9G_RS18665.
- 2-Oxoglutarate + O2 + Taurine -> Aminoacetaldehyde + Carbon dioxide + proton + Sulfite + Succinate in the cytosol. Taurine dioxygenase (EC 1.14.11.17), encoded by W9G_RS15720.
- Reduced FMN + O2 + Taurine -> Aminoacetaldehyde + FMN + Water + proton + Sulfite in the cytosol. FMN-dependent monooxygenase taurine, encoded by W9G_RS23445.
- Water + Phosphoadenosine phosphosulfate + Reduced thioredoxin -> AMP + 2 proton + hydrogenphosphate + Sulfite + Oxidized thioredoxin in the cytosol. AMP,sulfite:thioredoxin-disulfide oxidoreductase(adenosine-5-phosphosulfate-forming) (EC 1.8.4.10), encoded by (W9G_RS08040 or W9G_RS20045) and W9G_RS08040.
- proton + Nicotinamide adenine dinucleotide phosphate - reduced + Oxidized thioredoxin <-> Nicotinamide adenine dinucleotide phosphate + Reduced thioredoxin in the cytosol. Thioredoxin reductase (EC 1.8.1.9), encoded by W9G_RS19385.